AGORA2 Bacillus amyloliquefaciens FZB42, a genome-scale metabolic model of Bacillus amyloliquefaciens FZB42: subsystems with one or two reactions

Polycyclic aromatic hydrocarbon degradation
1. Salicylate hydroxylase (EC 1.14.13.1) (1H2NPTH)
   1-Hydroxy-2-naphthoate + 2 proton + Nicotinamide adenine dinucleotide - reduced + O2 => 1,2-Naphthalenediol + Carbon dioxide + Water + Nicotinamide adenine dinucleotide  (cytosol)
   Genes: RBAM_RS03685
2. salicylate,NADH:oxygen oxidoreductase (1-hydroxylating, decarboxylating) (SALCACD), EC 1.14.13.1
   proton + Nicotinamide adenine dinucleotide - reduced + O2 + Salicylic acid, o-Hydroxybenzoic acid => Catechol + Carbon dioxide + Water + Nicotinamide adenine dinucleotide  (cytosol)
   Genes: RBAM_RS03685

Benzoate degradation
1. 4-oxalocrotonate tautomerase (2HMCOXT), EC 5.3.2.6
   2-Hydroxymuconate <=> 4-Oxalocrotonate  (cytosol)
   Genes: rho [RBAM_RS17310]

Carbon fixation pathways in prokaryotes
1. 3-Hydroxypropionyl-CoA hydro-lyase (3HPCOAHL)
   3-hydroxypropanoyl-CoA(4-) <=> Water + acryloyl-CoA(4-)  (cytosol)
   Genes: RBAM_RS05040 or RBAM_RS12755 or RBAM_RS10910 or spoVS [RBAM_RS08480]

Aminobenzoate degradation
1. 4-Nitrophenyl phosphate phosphohydrolase (4NTPPH2), EC 3.1.3.1, 3.1.3.2, 3.1.3.41
   4-nitrophenyl phosphate(2-) + Water => proton + hydrogenphosphate + 4-Hydroxynitrobenzene, p-Nitrophenol  (cytosol)
   Genes: glpK [RBAM_RS04830]
2. Acylamide aminohydrolase (BZAMAH), EC 3.5.1.4
   Benzamide + Water => benzoate + Ammonium  (cytosol)
   Genes: RBAM_RS06660

Methane metabolism
1. D-arabino-3-Hexulose 6-phosphate formaldehyde-lyase (AB6P3HXLL), EC 4.1.2.43
   formaldehyde + D-ribulose 5-phosphate(2-) <=> D-arabino-6-Phospho-hex-3-ulose  (cytosol)
   Genes: hxlA [RBAM_RS01825]
2. 6-phospho-3-hexuloisomerase (6P3HXI), EC 5.3.1.27
   D-arabino-6-Phospho-hex-3-ulose <=> D-Fructose 6-phosphate  (cytosol)
   Genes: hxlB [RBAM_RS01820]

Oxidative phosphorylation
1. Cytochrome Cbb3 oxidase (Ubiquinol) (CCOuq), EC 1.10.3.10
   4 proton [cytosol] + 0.5 O2 [cytosol] + Ubiquinol-8 [cytosol] => Water [cytosol] + 4 proton [extracellular space] + Ubiquinone-8 [cytosol]
   Genes: 326423.5.1480_5.peg or 326423.5.1481_6.peg or 326423.5.1482_7.peg or 326423.5.1483_8.peg
2. Inorganic Diphosphatase (PPA), EC 3.6.1.1
   Water + Diphosphate => proton + 2 hydrogenphosphate  (cytosol)
   Genes: rocF [RBAM_RS18775]

Others
1. NG,NG-Dimethyl-L-arginine dimethylamidohydrolase (DMLARGAH), EC 3.5.3.18
   NG,NG-Dimethyl-L-arginine + Water <=> L-citrulline + Dimethylamine  (cytosol)
   Genes: RBAM_RS06435
2. Peptide-methionine thioredoxin-disulfide S-oxidoreductase (TRDOXOX)
   Water + Peptide-L-methionine + Oxidized thioredoxin <=> Peptide-L-methionine (R)-S-oxide + Reduced thioredoxin  (cytosol)
   Genes: RBAM_RS09885

Nucleotide sugar metabolism
1. Glucose-1-Phosphate Thymidylyltransferase (G1PTT), EC 2.7.7.24
   dTTP + D-Glucose 1-phosphate + proton => dTDP-glucose(2-) + Diphosphate  (cytosol)
   Genes: RBAM_RS17515
2. DTDPglucose 4, 6-Dehydratase (TDPGDH), EC 4.2.1.46
   dTDP-glucose(2-) => dTDP-4-dehydro-6-deoxy-alpha-D-glucose(2-) + Water  (cytosol)
   Genes: RBAM_RS15575 or RBAM_RS17510

tRNA Charging
1. glutamyl-tRNA reductase (GLUTRR), EC 1.2.1.70
   L-Glutamyl-tRNA(Glu) + proton + Nicotinamide adenine dinucleotide phosphate - reduced => L-Glutamate 1-semialdehyde + Nicotinamide adenine dinucleotide phosphate + tRNA (Glu)  (cytosol)
   Genes: RBAM_RS12570
2. Glutamyl-tRNA synthetase (GLUTRS), EC 6.1.1.17
   ATP + L-glutamate + tRNA (Glu) => AMP + L-Glutamyl-tRNA(Glu) + Diphosphate  (cytosol)
   Genes: cysE [RBAM_RS00595]

Miscellaneous
1. Carboxylic Acid Dissociation (H2CO3D), EC 4.2.1.1
   Carbon dioxide + Water <=> proton + Bicarbonate  (cytosol)
   Genes: RBAM_RS15930 or RBAM_RS13825

Squalene and cholesterol synthesis
1. Hydroxymethylglutaryl CoA synthase (HMGCOAS), EC 2.3.3.10
   Coenzyme A + proton + Hydroxymethylglutaryl-CoA <=> Acetoacetyl-CoA + Acetyl-CoA + Water  (cytosol)
   Genes: deoB [RBAM_RS10915] or rny [RBAM_RS08470]
2. Isopentenyl-Diphosphate D-Isomerase (IPDDI), EC 5.3.3.2
   Isopentenyl diphosphate <=> Dimethylallyl diphosphate  (cytosol)
   Genes: qcrB [RBAM_RS10460]

Selenoamino acid metabolism
1. Cystathionine Gamma-Lyase (HMR_7137), EC 4.4.1.1
   Water + selenomethionine <=> 2-Oxobutanoate + Methaneselenol + Ammonium  (cytosol)
   Genes: 326423.5.2465.peg

Lipoate metabolism
1. RE1944 (RE1944C), EC 2.3.1.65
   ATP + Lipoate <=> lipoyl-AMP(1-) + Diphosphate  (cytosol)
   Genes: RBAM_RS05225

Biosynthesis of siderophore group nonribosomal peptides
1. Isochorismate pyruvate-lyase (salicylate-forming) (SALCS2), EC 4.1.99.-
   Isochorismate => Pyruvate + Salicylic acid, o-Hydroxybenzoic acid  (cytosol)
   Genes: RBAM_RS06845

Lipopolysaccharide biosynthesis
1. dTDP-4-dehydrorhamnose reductase, reversible (TDPDRRr), EC 1.1.1.133
   dTDP-4-dehydro-6-deoxy-L-mannose(2-) + proton + Nicotinamide adenine dinucleotide phosphate - reduced <=> dTDP-L-rhamnose + Nicotinamide adenine dinucleotide phosphate  (cytosol)
   Genes: speE [RBAM_RS17505] or speB [RBAM_RS17500]

Zeatin biosynthesis
1. Thiazole tautomerase (TenI) (THZT)
   2-[(2R,5Z)-2-Carboxy-4-methylthiazol-5(2H)-ylidene]ethyl phosphate <=> 4-Methyl-5-[2-(phosphonooxy)ethyl]-1,3-thiazole-2-carboxylate  (cytosol)
   Genes: 326423.5.1145_3.peg